Butirosin and neomycin biosynthesis in Leptospira biflexa serovar Patoc (strain Patoc 1 / Ames)
Subsystem of Path2Models BMID000000141682, a genome-scale metabolic model of Leptospira biflexa serovar Patoc (strain Patoc 1 / Ames). It holds 1 reaction and 1 gene.
The model assigns no subsystems; reactions are grouped by the KEGG pathway of their KEGG reaction, so a group may be only a fragment of its pathway. Arrows are two-way because the pipeline did not curate directions.

- H(+) + beta-D-glucose 6-phosphate(2-) + ADP ⇌ ATP + D-glucopyranose in the intracellular. ATP:D-glucose 6-phosphotransferase (EC 2.7.1.1, 2.7.1.2), encoded by LBF_1442.